One subsystem of 4_gapfilling_aucome (AuReMe/MeneVal), a genome-scale metabolic model of an organism or community that the file does not name: 3 reactions and 3 genes.

1. L-serine dehydratase 2
   L-serine → H2O + 2-aminoprop-2-enoate  (cytosol)
   Genes: (c3870) or (c3365) or (c2219)

2. RXN-15124
   2-aminoprop-2-enoate → 2-iminopropanoate  (cytosol)

3. RXN-15127
   2-iminopropanoate + H2O → pyruvate + ammonium  (cytosol)

Subsystem: L-serine degradation